One subsystem of Corynebacterium_ureicelerivorans (opencobra/cobratoolbox), a genome-scale metabolic model of Corynebacterium ureicelerivorans: 5 reactions and 3 genes.

1. acetolactate decarboxylase, EC 4.1.1.5
   H+ + (S)-2-Acetolactate → CO2 + (R)-Acetoin  (cytosol)
   Genes: g.244935.CDS.375

2. acetoin dehydrogenase complex
   NAD+ + CoA + (R)-Acetoin ⇌ H+ + NADH + Acetyl-CoA + acetaldehyde  (cytosol)

3. R R butanediol dehydrogenase, EC 1.1.1.4
   NAD+ + R R 2 3 Butanediol ⇌ H+ + NADH + (R)-Acetoin  (cytosol)
   Genes: g.244935.CDS.1668

4. (S,S)-Butane-2,3-diol:NAD+ oxidoreductase
   NAD+ + (S,S)-2,3-Butanediol ⇌ H+ + NADH + (S)-Acetoin  (cytosol)
   Genes: g.244935.CDS.1668

5. succinate-semialdehyde dehydrogenase (NAD), reversible
   H2O + NAD+ + Succinic semialdehyde ⇌ 2 H+ + NADH + Succinate  (cytosol)
   Genes: g.244935.CDS.1725

Subsystem: Butanoate metabolism